One subsystem of S1SBMLmodel (MolecularBioinformatics/NAD-GSMM), a genome-scale metabolic model of Homo sapiens: 10 reactions.

1. L LACt2r L-lactate reversible transport via proton symport
   ⇌ H + (S)-Lactate  (unknownCompartment1)

2. BHBt (R)-3-Hydroxybutanoate transport via H+ symport
   → (R)-3-Hydroxybutanoate + H  (unknownCompartment1)

3. ACACt2 acetoacetate transport via proton symport
   → Acetoacetate + H  (unknownCompartment1)

Boundary reactions, unknownCompartment1, leaves the system: Biomass.

Boundary reactions, unknownCompartment1, enters the system: Oxygen.

Boundary reactions, unknownCompartment1, both ways: CO2; HCO3-; D-Glucose; Hexadecanoic acid.

Boundary reactions, unknownCompartment2, leaves the system: Hexadecanoic acid.

Subsystem: Boundary conditions - core